Cell Envelope Biosynthesis in an organism or community that the file does not name
Subsystem of bin89.mdl (vicru93/Community-scale-metabolic-modelling-in-AD), a genome-scale metabolic model of an organism or community that the file does not name. It holds 7 reactions and 5 genes.
The model file names no subsystems; reactions are grouped by the subsystem or pathway that their identifiers have in BiGG, VMH, KEGG or MetaCyc, so a group may be only a fragment of its pathway.

1. acyl-[acyl-carrier-protein] synthetase  (n-C16:1), EC 6.2.1.20
   ATP + ACP + hexadecenoate → PPi + AMP + 2 H+ + Hexadecenoyl-ACP  (cytosol)
   Genes: bin89.fa_assembly.RAST.CDS.1315_mRNA and bin89.fa_assembly.RAST.CDS.1315

2. 3-hydroxyacyl-[acyl-carrier-protein] dehydratase (n-C12:1), EC 4.2.1.61
   (R)-3-hydroxy-cis-dodec-5-enoyl-[acyl-carrier protein] ⇌ H2O + trans-3-cis-5-dodecenoyl-[acyl-carrier protein]  (cytosol)
   Genes: bin89.fa_assembly.RAST.CDS.245

3. laurate-[acyl-carrier-protein] ligase, EC 6.2.1.20
   ATP + ddca + ACP → PPi + AMP + H+ + Dodecanoyl-ACP  (cytosol)
   Genes: bin89.fa_assembly.RAST.CDS.1315_mRNA and bin89.fa_assembly.RAST.CDS.1315

4. 3-hydroxyacyl-[acyl-carrier-protein] dehydratase (n-C18:0), EC 4.2.1.61
   R-3-Hydroxyoctadecanoyl-acyl-carrierprotein- ⇌ H2O + trans-octadec-2-enoyl-[acyl-carrier protein]  (cytosol)
   Genes: bin89.fa_assembly.RAST.CDS.245

5. enoyl-[acyl-carrier-protein] reductase (NADH) (n-C18:0), EC 1.3.1.9
   NADH + H+ + trans-octadec-2-enoyl-[acyl-carrier protein] ⇌ NAD + Octadecanoyl-ACP  (cytosol)
   Genes: bin89.fa_assembly.RAST.CDS.2951_mRNA and bin89.fa_assembly.RAST.CDS.2951

6. acyl-[acyl-carrier-protein] synthetase  (n-C14:1), EC 6.2.1.20
   ATP + ACP + tetradecenoate → PPi + AMP + 2 H+ + Tetradecenoyl-ACP  (cytosol)
   Genes: bin89.fa_assembly.RAST.CDS.1315_mRNA and bin89.fa_assembly.RAST.CDS.1315

7. 3-hydroxyacyl-[acyl-carrier-protein] dehydratase (n-C14:1), EC 4.2.1.61
   (R)-3-hydroxy-cis-myristol-7-eoyl-[acyl-carrier protein] ⇌ H2O + trans-3-cis-7-myristoleoyl-[acyl-carrier protein]  (cytosol)
   Genes: bin89.fa_assembly.RAST.CDS.245